Thiamine metabolism in Sarcina nov ERR1022372
Subsystem of AGORA2 Sarcina nov ERR1022372, a genome-scale metabolic model of Sarcina nov ERR1022372, version 2.01. It holds 7 reactions and 9 genes.

1. thiazole phosphate synthesis
   ATP + L-cysteine + 1-deoxy-D-xylulose 5-phosphate + L-tyrosine => 4-Hydroxy-benzyl alcohol + 4-Methyl-5-(2-phosphoethyl)-thiazole + L-alanine + AMP + CO2 + H2O + H+ + Diphosphate  (cytosol)
   Genes: unknown genes and (ERR1022372.contigs.RAST.CDS.277 or ERR1022372.contigs.RAST.CDS.3185 or ERR1022372.contigs.RAST.CDS.3157 or ERR1022372.contigs.RAST.CDS.2644) and unknown genes
   MetaNetX MNXR69971

2. thiamine-phosphate diphosphorylase, EC 2.5.1.3
   2-Methyl-4-amino-5-hydroxymethylpyrimidine diphosphate + 4-Methyl-5-(2-phosphoethyl)-thiazole + H+ => Diphosphate + Thiamin monophosphate  (cytosol)
   Genes: ERR1022372.contigs.RAST.CDS.1355
   MetaNetX MNXR55960

3. Thiamin Pyrophosphokinase (Ec 2.7.6.2)
   ATP + Thiamin => AMP + H+ + Thiamine diphosphate  (cytosol)
   Genes: ERR1022372.contigs.RAST.CDS.2699
   KEGG R00619; MetaNetX MNXR104886

4. thiaminase, EC 3.5.99.2
   H2O + Thiamin => 4-Amino-5-hydroxymethyl-2-methylpyrimidine + 4-Methyl-5-(2-hydroxyethyl)-thiazole + H+  (cytosol)
   Genes: ERR1022372.contigs.RAST.CDS.1353
   MetaNetX MNXR5106

5. hydroxymethylpyrimidine kinase (ATP), EC 2.7.1.49
   4-Amino-5-hydroxymethyl-2-methylpyrimidine + ATP => 4-Amino-2-methyl-5-phosphomethylpyrimidine + ADP + H+  (cytosol)
   Genes: ERR1022372.contigs.RAST.CDS.1351
   MetaNetX MNXR2985

6. phosphomethylpyrimidine kinase, EC 2.7.4.7
   4-Amino-2-methyl-5-phosphomethylpyrimidine + ATP => 2-Methyl-4-amino-5-hydroxymethylpyrimidine diphosphate + ADP  (cytosol)
   Genes: ERR1022372.contigs.RAST.CDS.1351
   MetaNetX MNXR69768

7. hydroxyethylthiazole kinase, EC 2.7.1.50
   4-Methyl-5-(2-hydroxyethyl)-thiazole + ATP => 4-Methyl-5-(2-phosphoethyl)-thiazole + ADP + H+  (cytosol)
   Genes: ERR1022372.contigs.RAST.CDS.1352
   MetaNetX MNXR2946